One subsystem of P3_C5 (Mvgnu/glyclact), a genome-scale metabolic model of an organism or community that the file does not name: 4 reactions and 3 genes.
The model file names no subsystems; reactions are grouped by the subsystem or pathway that their identifiers have in BiGG, VMH, KEGG or MetaCyc, so a group may be only a fragment of its pathway.

1. Adenosylcobinamide-phosphate synthase, EC 6.3.1.10
   Adenosyl-cobyric acid + 1-Aminopropan-2-ol + ATP -> Adenosyl cobinamide + ADP + H+ + Phosphate  (cytosol)
   Genes: BDJHCADA_02935

2. Adenosylcobinamide-phosphate synthase, EC 6.3.1.10
   Adenosyl-cobyric acid + D-1-Aminopropan-2-ol O-phosphate + ATP -> Adenosyl cobinamide phosphate + ADP + H+ + Phosphate  (cytosol)

3. Phosphopantothenate-cysteine ligase, EC 6.3.2.5
   D-4'-Phosphopantothenate + CTP + L-Cysteine -> N-((R)-4-Phosphopantothenoyl)-L-cysteine + CDP + H+ + Phosphate  (cytosol)
   Genes: BDJHCADA_02411

4. Protoporphyrinogen oxidase (anaerobic, FAD)
   3 Flavin adenine dinucleotide oxidized + Protoporphyrinogen IX -> 3 Flavin adenine dinucleotide reduced + Protoporphyrin  (cytosol)
   Genes: BDJHCADA_03308

Subsystem: Vitamins and Cofactor Biosynthesis